AGORA2 Escherichia coli C 34666: Glycerophospholipid metabolism (part 2 of 2)
Organism: Escherichia coli C 34666
208 reactions and 72 genes.

- Glycerol 3-phosphate + H+ + fa1coa,Iso-C14:0 CoA Isotetradecanoyl-CoA -> 1-isotetradecanoyl-sn-glycerol 3-phosphate (12-methyl-tridecanoyl, iso-C14) + CoA in the cytosol. isotetradecanoyl-glycerol-3-phosphate O-acyltransferase (EC 2.3.1.15), encoded by (WP_001481815.1 or ECC34666_RS23085) or (ECC34666_RS07125 and ECC34666_RS16960). MetaNetX MNXR28664.
- 1-isotetradecanoyl-sn-glycerol 3-phosphate (12-methyl-tridecanoyl, iso-C14) + fa1coa,Iso-C14:0 CoA Isotetradecanoyl-CoA -> CoA + H+ + 1,2-diisotetradecanoyl-sn-glycerol 3-phosphate (12-methyl-tridecanoyl, iso-C14) in the cytosol. isotetradecanoyl-1-acylglycerol-3-phosphate O-acyltransferase (EC 2.3.1.51), encoded by WP_000965712.1 or ECC34666_RS07315. MetaNetX MNXR28673.
- CTP + H+ + 1,2-diisotetradecanoyl-sn-glycerol 3-phosphate (12-methyl-tridecanoyl, iso-C14) -> CDP-1,2-diisotetradecanoylglycerol (12-methyl-tridecanoyl, iso-C14) + Diphosphate in the cytosol. isotetradecanoyl-phosphatidate cytidylyltransferase (EC 2.7.7.41), encoded by ECC34666_RS15420 or ECC34666_RS21990 or WP_000922446.1. MetaNetX MNXR80503.
- CDP-1,2-diisotetradecanoylglycerol (12-methyl-tridecanoyl, iso-C14) + Glycerol 3-phosphate -> CMP + H+ + Phosphatidylglycerophosphate (12-methyltridecanoyl, iso-C14) in the cytosol. isotetradecanoyl-CDPdiacylglycerolsn-glycerol-3-phosphate 3-phosphatidyltransferase (EC 2.7.8.5), encoded by WP_001160187.1 or ECC34666_RS12745 or ECC34666_RS15425. MetaNetX MNXR28718.
- H2O + Phosphatidylglycerophosphate (12-methyltridecanoyl, iso-C14) -> Phosphatidylglycerol (12-methyltridecanoyl, iso-C14) + phosphate in the cytosol. isotetradecanoyl-Phosphatidylglycerophosphate phosphohydrolase (EC 3.1.3.27), encoded by (ECC34666_RS21030 or WP_000154044.1) or (WP_001256538.1 or ECC34666_RS15910). MetaNetX MNXR28724.
- CDP-1,2-diisotetradecanoylglycerol (12-methyl-tridecanoyl, iso-C14) + L-serine -> CMP + H+ + Phosphatidylserine (12-methyl-tridecanoyl, iso-C14) in the cytosol. isotetradecanoyl-CDPdiacylglycerol-serine O-phosphatidyltransferase (EC 2.7.8.8), encoded by ECC34666_RS09475. MetaNetX MNXR28685.
- H+ + Phosphatidylserine (12-methyl-tridecanoyl, iso-C14) -> CO2 + Phosphatidylethanolamine (12-methyl-tridecanoyl, iso-C14) in the cytosol. isotetradecanoyl-phosphatidylserine decarboxylase (EC 4.1.1.65), encoded by ECC34666_RS01475. MetaNetX MNXR28691.
- Glycerol 3-phosphate + H+ + fa3coa,Iso-C15:0 CoA Isopentadecanoyl-CoA -> 1-isopentadecanoyl-sn-glycerol 3-phosphate (13-methyl-tetradecanoyl, iso-C15) + CoA in the cytosol. isopentadecanoyl-glycerol-3-phosphate O-acyltransferase (EC 2.3.1.15), encoded by (WP_001481815.1 or ECC34666_RS23085) or (ECC34666_RS16960 and ECC34666_RS07125). MetaNetX MNXR28665.
- 1-isopentadecanoyl-sn-glycerol 3-phosphate (13-methyl-tetradecanoyl, iso-C15) + fa3coa,Iso-C15:0 CoA Isopentadecanoyl-CoA -> CoA + H+ + 1,2-diisopentadecanoyl-sn-glycerol 3-phosphate (13-methyl-tetradecanoyl, iso-C15) in the cytosol. isopentadecanoyl-1-acylglycerol-3-phosphate O-acyltransferase (EC 2.3.1.51), encoded by ECC34666_RS07315 or WP_000965712.1. MetaNetX MNXR28674.
- CTP + H+ + 1,2-diisopentadecanoyl-sn-glycerol 3-phosphate (13-methyl-tetradecanoyl, iso-C15) -> CDP-1,2-diisopentadecanoylglycerol (13-methyl-tetradecanoyl, iso-C15) + Diphosphate in the cytosol. isopentadecanoyl-phosphatidate cytidylyltransferase (EC 2.7.7.41), encoded by WP_000922446.1 or ECC34666_RS21990 or ECC34666_RS15420. MetaNetX MNXR80504.
- CDP-1,2-diisopentadecanoylglycerol (13-methyl-tetradecanoyl, iso-C15) + Glycerol 3-phosphate -> CMP + H+ + Phosphatidylglycerophosphate (13-methyltetradecanoyl, iso-C15) in the cytosol. isopentadecanoyl-CDPdiacylglycerolsn-glycerol-3-phosphate 3-phosphatidyltransferase (EC 2.7.8.5), encoded by ECC34666_RS15425 or ECC34666_RS12745 or WP_001160187.1. MetaNetX MNXR28719.
- H2O + Phosphatidylglycerophosphate (13-methyltetradecanoyl, iso-C15) -> Phosphatidylglycerol (13-methyltetradecanoyl, iso-C15) + phosphate in the cytosol. isopentadecanoyl-Phosphatidylglycerophosphate phosphohydrolase (EC 3.1.3.27), encoded by (ECC34666_RS21030 or WP_000154044.1) or (WP_001256538.1 or ECC34666_RS15910). MetaNetX MNXR28725.
- CDP-1,2-diisopentadecanoylglycerol (13-methyl-tetradecanoyl, iso-C15) + L-serine -> CMP + H+ + Phosphatidylserine (13-methyl-tetradecanoyl, iso-C15) in the cytosol. isopentadecanoyl-CDPdiacylglycerol-serine O-phosphatidyltransferase (EC 2.7.8.8), encoded by ECC34666_RS09475. MetaNetX MNXR28686.
- H+ + Phosphatidylserine (13-methyl-tetradecanoyl, iso-C15) -> CO2 + Phosphatidylethanolamine (13-methyl-tetradecanoyl, iso-C15) in the cytosol. isopentadecanoyl-phosphatidylserine decarboxylase (EC 4.1.1.65), encoded by ECC34666_RS01475. MetaNetX MNXR28692.
- Glycerol 3-phosphate + H+ + fa6coa,Iso-C16:0 CoA Isohexadecanoyl-CoA -> 1-isohexadecanoyl-sn-glycerol 3-phosphate (14-methyl-pentadecanoyl, iso-C16) + CoA in the cytosol. isohexadecanoyl-glycerol-3-phosphate O-acyltransferase (EC 2.3.1.15), encoded by (WP_001481815.1 or ECC34666_RS23085) or (ECC34666_RS07125 and ECC34666_RS16960). MetaNetX MNXR28667.
- 1-isohexadecanoyl-sn-glycerol 3-phosphate (14-methyl-pentadecanoyl, iso-C16) + fa6coa,Iso-C16:0 CoA Isohexadecanoyl-CoA -> CoA + H+ + 1,2-diisohexadecanoyl-sn-glycerol 3-phosphate (14-methyl-pentadecanoyl, iso-C16) in the cytosol. isohexadecanoyl-1-acylglycerol-3-phosphate O-acyltransferase (EC 2.3.1.51), encoded by ECC34666_RS07315 or WP_000965712.1. MetaNetX MNXR28676.
- CTP + H+ + 1,2-diisohexadecanoyl-sn-glycerol 3-phosphate (14-methyl-pentadecanoyl, iso-C16) -> CDP-1,2-diisohexadecanoylglycerol (14-methyl-pentadecanoyl, iso-C16) + Diphosphate in the cytosol. isohexadecanoyl-phosphatidate cytidylyltransferase (EC 2.7.7.41), encoded by ECC34666_RS15420 or WP_000922446.1 or ECC34666_RS21990. MetaNetX MNXR80506.
- CDP-1,2-diisohexadecanoylglycerol (14-methyl-pentadecanoyl, iso-C16) + Glycerol 3-phosphate -> CMP + H+ + Phosphatidylglycerophosphate (14-methylpentadecanoyl, iso-C16) in the cytosol. isohexadecanoyl-CDPdiacylglycerolsn-glycerol-3-phosphate 3-phosphatidyltransferase (EC 2.7.8.5), encoded by WP_001160187.1 or ECC34666_RS12745 or ECC34666_RS15425. MetaNetX MNXR28721.
- H2O + Phosphatidylglycerophosphate (14-methylpentadecanoyl, iso-C16) -> Phosphatidylglycerol (14-methylpentadecanoyl, iso-C16) + phosphate in the cytosol. isohexadecanoyl-Phosphatidylglycerophosphate phosphohydrolase (EC 3.1.3.27), encoded by (WP_000154044.1 or ECC34666_RS21030) or (ECC34666_RS15910 or WP_001256538.1). MetaNetX MNXR28727.
- CDP-1,2-diisohexadecanoylglycerol (14-methyl-pentadecanoyl, iso-C16) + L-serine -> CMP + H+ + Phosphatidylserine (14-methyl-pentadecanoyl, iso-C16) in the cytosol. isohexadecanoyl-CDPdiacylglycerol-serine O-phosphatidyltransferase (EC 2.7.8.8), encoded by ECC34666_RS09475. MetaNetX MNXR28688.
- H+ + Phosphatidylserine (14-methyl-pentadecanoyl, iso-C16) -> CO2 + Phosphatidylethanolamine (14-methyl-pentadecanoyl, iso-C16) in the cytosol. isohexadecanoyl-phosphatidylserine decarboxylase (EC 4.1.1.65), encoded by ECC34666_RS01475. MetaNetX MNXR28694.
- Glycerol 3-phosphate + fa11coa, Iso-C17:0 CoA Isoheptadecanoyl-CoA -> 1-isoheptadecanoyl-sn-glycerol 3-phosphate (15-methyl-hexadecanoyl, iso-C17) + CoA in the cytosol. isoheptadecanoyl-glycerol-3-phosphate O-acyltransferase (EC 2.3.1.15), encoded by (WP_001481815.1 or ECC34666_RS23085) or (ECC34666_RS16960 and ECC34666_RS07125). MetaNetX MNXR28662.
- 1-isoheptadecanoyl-sn-glycerol 3-phosphate (15-methyl-hexadecanoyl, iso-C17) + fa11coa, Iso-C17:0 CoA Isoheptadecanoyl-CoA -> CoA + 1,2-diisoheptadecanoyl-sn-glycerol 3-phosphate (15-methyl-hexadecanoyl, iso-C17) in the cytosol. isoheptadecanoyl-1-acylglycerol-3-phosphate O-acyltransferase (EC 2.3.1.51), encoded by ECC34666_RS07315 or WP_000965712.1. MetaNetX MNXR28672.
- CTP + H+ + 1,2-diisoheptadecanoyl-sn-glycerol 3-phosphate (15-methyl-hexadecanoyl, iso-C17) -> CDP-1,2-diisoheptadecanoylglycerol (15-methyl-hexadecanoyl, iso-C17) + Diphosphate in the cytosol. isoheptadecanoyl-phosphatidate cytidylyltransferase (EC 2.7.7.41), encoded by ECC34666_RS15420 or WP_000922446.1 or ECC34666_RS21990. MetaNetX MNXR80501.
- CDP-1,2-diisoheptadecanoylglycerol (15-methyl-hexadecanoyl, iso-C17) + Glycerol 3-phosphate -> CMP + H+ + Phosphatidylglycerophosphate (15-methyl-hexadecanoyl, iso-C17) in the cytosol. isoheptadecanoyl-CDPdiacylglycerolsn-glycerol-3-phosphate 3-phosphatidyltransferase (EC 2.7.8.5), encoded by ECC34666_RS12745 or WP_001160187.1 or ECC34666_RS15425. MetaNetX MNXR28716.
- H2O + Phosphatidylglycerophosphate (15-methyl-hexadecanoyl, iso-C17) -> Phosphatidylglycerol (15-methyl-hexadecanoyl, iso-C17) + phosphate in the cytosol. isoheptadecanoyl-Phosphatidylglycerophosphate phosphohydrolase (EC 3.1.3.27), encoded by (ECC34666_RS21030 or WP_000154044.1) or (WP_001256538.1 or ECC34666_RS15910). MetaNetX MNXR28722.
- CDP-1,2-diisoheptadecanoylglycerol (15-methyl-hexadecanoyl, iso-C17) + L-serine -> CMP + H+ + Phosphatidylserine (15-methyl-hexadecanoyl, iso-C17) in the cytosol. isoheptadecanoyl-CDPdiacylglycerol-serine O-phosphatidyltransferase (EC 2.7.8.8), encoded by ECC34666_RS09475. MetaNetX MNXR28683.
- H+ + Phosphatidylserine (15-methyl-hexadecanoyl, iso-C17) -> CO2 + Phosphatidylethanolamine (15-methyl-hexadecanoyl, iso-C17) in the cytosol. isoheptadecanoyl-phosphatidylserine decarboxylase (EC 4.1.1.65), encoded by ECC34666_RS01475. MetaNetX MNXR28689.
- Glycerol 3-phosphate + NAD+ <-> Dihydroxyacetone phosphate + H+ + NADH in the cytosol. Glycerol-3-Phosphate Dehydrogenase (NAD) (EC 1.1.1.94), encoded by ECC34666_RS04250 or ECC34666_RS04250. MetaNetX MNXR2438.
- Dihydroxyacetone phosphate + H2O -> glycerone + phosphate in the cytosol. Alkaline Phosphatase (EC 3.1.3.1), encoded by (WP_001356231.1 or ECC34666_RS21200) or WP_000114234.1. MetaNetX MNXR662.
- Acyl coenzyme A + Dihydroxyacetone phosphate <-> 1-acylglycerone 3-phosphate(2-) + CoA + H+ in the cytosol. Acyl-CoA:glycerone-phosphate O-acyltransferase, encoded by WP_001122789.1 or ECC34666_RS02275.
- Glycerol 3-phosphate + NADP+ -> Dihydroxyacetone phosphate + H+ + NADPH in the cytosol. glycerol-3-phosphate dehydrogenase (NADP) (EC 1.1.1.94), encoded by ECC34666_RS04250 or ECC34666_RS04250. Rhea 11099; KEGG R00844; MetaNetX MNXR99877.
- Glycerol 3-phosphate + Ubiquinone-8 -> Dihydroxyacetone phosphate + Ubiquinol-8 in the cytosol. glycerol-3-phosphate dehydrogenase (ubiquinone-8) (EC 1.1.99.5), encoded by WP_001679705.1. MetaNetX MNXR69074.
- Glycerol 3-phosphate + Menaquinone 8 -> Dihydroxyacetone phosphate + Menaquinol 8 in the cytosol. glycerol-3-phosphate dehydrogenase (menaquinone-8) (EC 1.1.99.5), encoded by ECC34666_RS05310 or (ECC34666_RS11190 and (ECC34666_RS11185 or WP_001209908.1)). MetaNetX MNXR26706.
- 2-Demethylmenaquinone 8 + Glycerol 3-phosphate -> 2-Demethylmenaquinol 8 + Dihydroxyacetone phosphate in the cytosol. glycerol-3-phosphate dehydrogenase (demethylmenaquinone-8) (EC 1.1.99.5), encoded by ECC34666_RS05310 or ((WP_001209908.1 or ECC34666_RS11185) and ECC34666_RS11190). MetaNetX MNXR69075.
- FAD + Glycerol 3-phosphate -> Dihydroxyacetone phosphate + FADH2 in the cytosol. glycerol 3 phosphate dehydrogenase FAD irreversible, encoded by (ECC34666_RS11185 or WP_001209908.1) or ECC34666_RS05310 or ECC34666_RS11190 or WP_001679705.1.
- CDP-1,2-ditetradecanoylglycerol + L-serine -> CMP + H+ + phosphatidylserine (ditetradecanoyl, n-C14:0) in the cytosol. Phosphatidylserine syntase (n-C14:0) (EC 2.7.8.8), encoded by ECC34666_RS09475. MetaNetX MNXR69813.
- H+ + phosphatidylserine (ditetradecanoyl, n-C14:0) -> CO2 + phosphatidylethanolamine (ditetradecanoyl, n-C14:0) in the cytosol. Phosphatidylserine decarboxylase (n-C14:0) (EC 4.1.1.65), encoded by ECC34666_RS01475. MetaNetX MNXR69802.
- N-Acyl-L-amino acid + H2O <-> R total + H+ + L-2-Amino acid in the cytosol. N-Acyl-L-amino-acid amidohydrolase, encoded by WP_001474508.1.
- 2 H2O + Phosphatidylcholine <-> R total 2 position + R total + sn-Glycero-3-phosphocholine + 2 H+ in the cytosol. 2-Lysophosphatidylcholine acylhydrolase, encoded by WP_003959821.1.
- 2-Acyl-sn-glycero-3-phosphoethanolamine + H2O <-> R total + sn-Glycero-3-phosphoethanolamine in the cytosol. L-2-Lysophosphatidylethanolamine aldehydohydrolase, encoded by WP_003959821.1.
- sn-Glycero-3-phosphoethanolamine + H2O -> Ethanolamine + Glycerol 3-phosphate + H+ in the cytosol. Glycerophosphodiester phosphodiesterase (Glycerophosphoethanolamine) (EC 3.1.4.46), encoded by (ECC34666_RS05205 or WP_000768974.1 or WP_000073592.1) or ECC34666_RS11200. MetaNetX MNXR2803.
- sn-Glycero-3-phosphocholine + H2O -> Choline + Glycerol 3-phosphate + H+ in the cytosol. Glycerophosphodiester Phosphodiesterase (Glycerophosphocholine) (EC 3.1.4.2, 3.1.4.46), encoded by (WP_000073592.1 or WP_000768974.1 or ECC34666_RS05205) or ECC34666_RS11200. Rhea 16064; KEGG R01030; MetaNetX MNXR100410.
- Choline + NADP+ <-> betaine aldehyde + H+ + NADPH in the cytosol. Choline dehydrogenase (NADP), encoded by ECC34666_RS00880 or ECC34666_RS04370 or ECC34666_RS21465 or ECC34666_RS15100 or ECC34666_RS16095 or WP_000855625.1 or WP_000737352.1.
- ATP + CoA + Pimelate -> AMP + Pimeloyl-CoA + Diphosphate in the cytosol. 6-carboxyhexanoate-CoA ligase (EC 6.2.1.14), no gene assigned. MetaNetX MNXR1141.
- 1,2-Diacyl-sn-glycerol (didodecanoyl, n-C12:0) + ATP -> ADP + H+ + 1,2-didodecanoyl-sn-glycerol 3-phosphate in the cytosol. diacylglycerol kinase (n-C12:0) (EC 2.7.1.107), encoded by WP_000002907.1 or ECC34666_RS23080. MetaNetX MNXR94179.
- 1,2-Diacyl-sn-glycerol (ditetradecanoyl, n-C14:0) + ATP -> ADP + H+ + 1,2-ditetradecanoyl-sn-glycerol 3-phosphate in the cytosol. diacylglycerol kinase (n-C14:0) (EC 2.7.1.107), encoded by ECC34666_RS23080 or WP_000002907.1. MetaNetX MNXR94180.
- 1,2-Diacyl-sn-glycerol (ditetradec-7-enoyl, n-C14:1) + ATP -> ADP + H+ + 1,2-ditetradec-7-enoyl-sn-glycerol 3-phosphate in the cytosol. diacylglycerol kinase (n-C14:1) (EC 2.7.1.107), encoded by WP_000002907.1 or ECC34666_RS23080. MetaNetX MNXR94181.
- 1,2-Diacyl-sn-glycerol (dihexadecanoyl, n-C16:0) + ATP -> ADP + H+ + 1,2-dihexadecanoyl-sn-glycerol 3-phosphate in the cytosol. diacylglycerol kinase (n-C16:0) (EC 2.7.1.107), encoded by ECC34666_RS23080 or WP_000002907.1. MetaNetX MNXR82117.
- 1,2-Diacyl-sn-glycerol (dihexadec-9-enoyl, n-C16:1) + ATP -> ADP + H+ + 1,2-dihexadec-9-enoyl-sn-glycerol 3-phosphate in the cytosol. diacylglycerol kinase (n-C16:1) (EC 2.7.1.107), encoded by ECC34666_RS23080 or WP_000002907.1. MetaNetX MNXR94182.
- 1,2-Diacyl-sn-glycerol (dioctadecanoyl, n-C18:0) + ATP -> ADP + H+ + 1,2-dioctadecanoyl-sn-glycerol 3-phosphate in the cytosol. diacylglycerol kinase (n-C18:0) (EC 2.7.1.107), encoded by ECC34666_RS23080 or WP_000002907.1. MetaNetX MNXR94183.
- 1,2-Diacyl-sn-glycerol (dioctadec-11-enoyl, n-C18:1) + ATP -> ADP + H+ + 1,2-dioctadec-11-enoyl-sn-glycerol 3-phosphate in the cytosol. diacylglycerol kinase (n-C18:1) (EC 2.7.1.107), encoded by ECC34666_RS23080 or WP_000002907.1. MetaNetX MNXR94184.
- (2-Aminoethyl)phosphonate + CTP + H+ -> CMP-2-aminoethylphosphonate + Diphosphate in the cytosol. Ethanolamine-Phosphate Cytidylyltransferase (EC 2.7.7.14), encoded by ECC34666_RS19990.
- 2-Acyl-Sn-Glycero-3-Phosphocholine + H2O -> R total + sn-Glycero-3-phosphocholine + H+ in the cytosol. 2-Acyl-sn-glycero-3-phosphocholine acylhydrolase, encoded by WP_003959821.1.
- cholesterol + Phosphatidylcholine -> lysophosphatidylcholine + cholesterol ester in the cytosol. Phosphatidylcholine:Sterol O-Acyltransferase (EC 2.3.1.43), encoded by WP_000524972.1 or WP_000118826.1 or ECC34666_RS19285. Rhea 21207; KEGG R02114.
- H2O + lysophosphatidylcholine -> R total + sn-Glycero-3-phosphocholine + H+ in the cytosol. Lysophospholipase, encoded by WP_003959821.1. MetaNetX MNXR101122.
- 2-Acyl-Sn-Glycero-3-Phosphocholine <-> lysophosphatidylcholine in the cytosol. Lysolecithin 2,3-acylmutase, encoded by WP_000071134.1 or ECC34666_RS06450.
- 1,2-Dianteisoheptadecanoyl-sn-glycerol + ATP -> ADP + H+ + 1,2-dianteisoheptadecanoyl-sn-glycerol 3-phosphate (14-methyl-hexadecanoyl, anteiso-C17) in the cytosol. anteisoheptadecanoyl-Diacylglycerol kinase (EC 2.7.1.107), encoded by WP_000002907.1 or ECC34666_RS23080. MetaNetX MNXR28711.
- 1,2-Dianteisopentadecanoyl-sn-glycerol + ATP -> ADP + H+ + 1,2-dianteisopentadecanoyl-sn-glycerol 3-phosphate (12-methyl-tetradecanoyl, anteiso-C15) in the cytosol. anteisopentadecanoyl-Diacylglycerol kinase (EC 2.7.1.107), encoded by ECC34666_RS23080 or WP_000002907.1. MetaNetX MNXR28714.
- 1,2-Diisoheptadecanoyl-sn-glycerol + ATP -> ADP + H+ + 1,2-diisoheptadecanoyl-sn-glycerol 3-phosphate (15-methyl-hexadecanoyl, iso-C17) in the cytosol. isoheptadecanoyl-Diacylglycerol kinase (EC 2.7.1.107), encoded by ECC34666_RS23080 or WP_000002907.1. MetaNetX MNXR28710.
- 1,2-Diisohexadecanoyl-sn-glycerol + ATP -> ADP + H+ + 1,2-diisohexadecanoyl-sn-glycerol 3-phosphate (14-methyl-pentadecanoyl, iso-C16) in the cytosol. isohexadecanoyl-Diacylglycerol kinase (EC 2.7.1.107), encoded by ECC34666_RS23080 or WP_000002907.1. MetaNetX MNXR28715.
- 1,2-Diisopentadecanoyl-sn-glycerol + ATP -> ADP + H+ + 1,2-diisopentadecanoyl-sn-glycerol 3-phosphate (13-methyl-tetradecanoyl, iso-C15) in the cytosol. isopentadecanoyl-Diacylglycerol kinase (EC 2.7.1.107), encoded by ECC34666_RS23080 or WP_000002907.1. MetaNetX MNXR28713.
- 1,2-Diisotetradecanoyl-sn-glycerol + ATP -> ADP + H+ + 1,2-diisotetradecanoyl-sn-glycerol 3-phosphate (12-methyl-tridecanoyl, iso-C14) in the cytosol. isotetradecanoyl-Diacylglycerol kinase (EC 2.7.1.107), encoded by ECC34666_RS23080 or WP_000002907.1. MetaNetX MNXR28712.
- 1-Acyl-sn-glycero-3-phosphoethanolamine (n-C12:0) + H2O -> laurate + sn-Glycero-3-phosphoethanolamine + H+ in the cytosol. Lysophospholipase L1 (2-acylglycerophosphoethanolamine, n-C12:0) (EC 3.1.1.5), encoded by ECC34666_RS03175 or WP_000487654.1. MetaNetX MNXR94194.
- 1-Acyl-sn-glycero-3-phosphoethanolamine (n-C14:0) + H2O -> sn-Glycero-3-phosphoethanolamine + H+ + tetradecanoate (n-C14:0) in the cytosol. Lysophospholipase L1 (2-acylglycerophosphoethanolamine, n-C14:0) (EC 3.1.1.5), encoded by WP_000487654.1 or ECC34666_RS03175. MetaNetX MNXR3277.
- 1-Acyl-sn-glycero-3-phosphoethanolamine (n-C14:1) + H2O -> sn-Glycero-3-phosphoethanolamine + H+ + tetradecenoate (n-C14:1) in the cytosol. Lysophospholipase L1 (2-acylglycerophosphoethanolamine, n-C14:1) (EC 3.1.1.5), encoded by WP_000487654.1 or ECC34666_RS03175. MetaNetX MNXR94195.
- 1-Acyl-sn-glycero-3-phosphoethanolamine (n-C16:0) + H2O -> sn-Glycero-3-phosphoethanolamine + H+ + Hexadecanoate (n-C16:0) in the cytosol. Lysophospholipase L1 (2-acylglycerophosphoethanolamine, n-C16:0) (EC 3.1.1.5), encoded by ECC34666_RS03175 or WP_000487654.1. MetaNetX MNXR3279.
- 1-Acyl-sn-glycero-3-phosphoethanolamine (n-C16:1) + H2O -> sn-Glycero-3-phosphoethanolamine + H+ + Hexadecenoate (n-C16:1) in the cytosol. Lysophospholipase L1 (2-acylglycerophosphoethanolamine, n-C16:1) (EC 3.1.1.5), encoded by ECC34666_RS03175 or WP_000487654.1. MetaNetX MNXR94196.
- 1-Acyl-sn-glycero-3-phosphoethanolamine (n-C18:0) + H2O -> sn-Glycero-3-phosphoethanolamine + H+ + octadecanoate (n-C18:0) in the cytosol. Lysophospholipase L1 (2-acylglycerophosphoethanolamine, n-C18:0) (EC 3.1.1.5), encoded by ECC34666_RS03175 or WP_000487654.1. MetaNetX MNXR80382.
- 1-Acyl-sn-glycero-3-phosphoethanolamine (n-C18:1) + H2O -> sn-Glycero-3-phosphoethanolamine + H+ + octadecenoate (n-C18:1) in the cytosol. Lysophospholipase L1 (2-acylglycerophosphoethanolamine, n-C18:1) (EC 3.1.1.5), encoded by ECC34666_RS03175 or WP_000487654.1. MetaNetX MNXR80383.
- 1-Acyl-sn-glycero-3-phosphoglycerol (n-C12:0) + H2O -> laurate + Glycerophosphoglycerol + H+ in the cytosol. Lysophospholipase L1 (2-acylglycerophosphoglycerol, n-C12:0) (EC 3.1.1.5), encoded by ECC34666_RS03175 or WP_000487654.1. MetaNetX MNXR94197.
- Glycerophosphoglycerol + H2O -> Glycerol 3-phosphate + Glycerol + H+ in the cytosol. Glycerophosphodiester phosphodiesterase (Glycerophosphoglycerol) (EC 3.1.4.46), encoded by (WP_000073592.1 or WP_000768974.1 or ECC34666_RS05205) or ECC34666_RS11200. MetaNetX MNXR69183.
- 1-Acyl-sn-glycero-3-phosphoglycerol (n-C14:0) + H2O -> Glycerophosphoglycerol + H+ + tetradecanoate (n-C14:0) in the cytosol. Lysophospholipase L1 (2-acylglycerophosphoglycerol, n-C14:0) (EC 3.1.1.5), encoded by ECC34666_RS03175 or WP_000487654.1. MetaNetX MNXR94198.
- 1-Acyl-sn-glycero-3-phosphoglycerol (n-C14:1) + H2O -> Glycerophosphoglycerol + H+ + tetradecenoate (n-C14:1) in the cytosol. Lysophospholipase L1 (2-acylglycerophosphoglycerol, n-C14:1) (EC 3.1.1.5), encoded by WP_000487654.1 or ECC34666_RS03175. MetaNetX MNXR94199.
- 1-Acyl-sn-glycero-3-phosphoglycerol (n-C16:0) + H2O -> Glycerophosphoglycerol + H+ + Hexadecanoate (n-C16:0) in the cytosol. Lysophospholipase L1 (2-acylglycerophosphoglycerol, n-C16:0) (EC 3.1.1.5), encoded by WP_000487654.1 or ECC34666_RS03175. MetaNetX MNXR94200.
- 1-Acyl-sn-glycero-3-phosphoglycerol (n-C16:1) + H2O -> Glycerophosphoglycerol + H+ + Hexadecenoate (n-C16:1) in the cytosol. Lysophospholipase L1 (2-acylglycerophosphoglycerol, n-C16:1) (EC 3.1.1.5), encoded by WP_000487654.1 or ECC34666_RS03175. MetaNetX MNXR94201.
- 1-Acyl-sn-glycero-3-phosphoglycerol (n-C18:0) + H2O -> Glycerophosphoglycerol + H+ + octadecanoate (n-C18:0) in the cytosol. Lysophospholipase L1 (2-acylglycerophosphoglycerol, n-C18:0) (EC 3.1.1.5), encoded by ECC34666_RS03175 or WP_000487654.1. MetaNetX MNXR94202.
- 1-Acyl-sn-glycero-3-phosphoglycerol (n-C18:1) + H2O -> Glycerophosphoglycerol + H+ + octadecenoate (n-C18:1) in the cytosol. Lysophospholipase L1 (2-acylglycerophosphoglycerol, n-C18:1) (EC 3.1.1.5), encoded by WP_000487654.1 or ECC34666_RS03175. MetaNetX MNXR69346.
- 2-dodecanoyl-sn-glycerol 3-phosphate + H2O -> laurate + Glycerol 3-phosphate + 2 H+ in the cytosol. Lysophospholipase L2 (2-acylglycerophosphotidate, n-C12:0) (EC 3.1.1.5), encoded by ECC34666_RS03175 or WP_000487654.1. MetaNetX MNXR69347.
- 2-tetradecanoyl-sn-glycerol 3-phosphate + H2O -> Glycerol 3-phosphate + 2 H+ + tetradecanoate (n-C14:0) in the cytosol. Lysophospholipase L2 (2-acylglycerophosphotidate, n-C14:0) (EC 3.1.1.5), encoded by WP_000487654.1 or ECC34666_RS03175. MetaNetX MNXR69348.
- 2-tetradec-7-enoyl-sn-glycerol 3-phosphate + H2O -> Glycerol 3-phosphate + 2 H+ + tetradecenoate (n-C14:1) in the cytosol. Lysophospholipase L2 (2-acylglycerophosphotidate, n-C14:1) (EC 3.1.1.5), encoded by ECC34666_RS03175 or WP_000487654.1. MetaNetX MNXR69349.
- 2-hexadecanoyl-sn-glycerol 3-phosphate + H2O -> Glycerol 3-phosphate + 2 H+ + Hexadecanoate (n-C16:0) in the cytosol. Lysophospholipase L2 (2-acylglycerophosphotidate, n-C16:0) (EC 3.1.1.5), encoded by ECC34666_RS03175 or WP_000487654.1. MetaNetX MNXR83224.
- 2-hexadec-9-enoyl-sn-glycerol 3-phosphate + H2O -> Glycerol 3-phosphate + 2 H+ + Hexadecenoate (n-C16:1) in the cytosol. Lysophospholipase L2 (2-acylglycerophosphotidate, n-C16:1) (EC 3.1.1.5), encoded by WP_000487654.1 or ECC34666_RS03175. MetaNetX MNXR80385.
- 2-octadecanoyl-sn-glycerol 3-phosphate + H2O -> Glycerol 3-phosphate + 2 H+ + octadecanoate (n-C18:0) in the cytosol. Lysophospholipase L2 (2-acylglycerophosphotidate, n-C18:0) (EC 3.1.1.5), encoded by ECC34666_RS03175 or WP_000487654.1. MetaNetX MNXR83225.
- 2-octadec-11-enoyl-sn-glycerol 3-phosphate + H2O -> Glycerol 3-phosphate + 2 H+ + octadecenoate (n-C18:1) in the cytosol. Lysophospholipase L2 (2-acylglycerophosphotidate, n-C18:1) (EC 3.1.1.5), encoded by WP_000487654.1 or ECC34666_RS03175. MetaNetX MNXR69352.
- 2-Acyl-sn-glycero-3-phosphoethanolamine (n-C12:0) + H2O -> laurate + sn-Glycero-3-phosphoethanolamine + H+ in the cytosol. Lysophospholipase L2 (2-acylglycerophosphoethanolamine, n-C12:0) (EC 3.1.1.5), encoded by WP_000487654.1 or ECC34666_RS03175. MetaNetX MNXR94217.
- 2-Acyl-sn-glycero-3-phosphoethanolamine (n-C14:0) + H2O -> sn-Glycero-3-phosphoethanolamine + H+ + tetradecanoate (n-C14:0) in the cytosol. Lysophospholipase L2 (2-acylglycerophosphoethanolamine, n-C14:0) (EC 3.1.1.5), encoded by ECC34666_RS03175 or WP_000487654.1. MetaNetX MNXR3312.
- 2-Acyl-sn-glycero-3-phosphoethanolamine (n-C14:1) + H2O -> sn-Glycero-3-phosphoethanolamine + H+ + tetradecenoate (n-C14:1) in the cytosol. Lysophospholipase L2 (2-acylglycerophosphoethanolamine, n-C14:1) (EC 3.1.1.5), encoded by WP_000487654.1 or ECC34666_RS03175. MetaNetX MNXR94218.
- 2-Acyl-sn-glycero-3-phosphoethanolamine (n-C16:0) + H2O -> sn-Glycero-3-phosphoethanolamine + H+ + Hexadecanoate (n-C16:0) in the cytosol. Lysophospholipase L2 (2-acylglycerophosphoethanolamine, n-C16:0) (EC 3.1.1.5), encoded by ECC34666_RS03175 or WP_000487654.1. MetaNetX MNXR69370.
- 2-Acyl-sn-glycero-3-phosphoethanolamine (n-C16:1) + H2O -> sn-Glycero-3-phosphoethanolamine + H+ + Hexadecenoate (n-C16:1) in the cytosol. Lysophospholipase L2 (2-acylglycerophosphoethanolamine, n-C16:1) (EC 3.1.1.5), encoded by WP_000487654.1 or ECC34666_RS03175. MetaNetX MNXR94219.
- 2-Acyl-sn-glycero-3-phosphoethanolamine (n-C18:0) + H2O -> sn-Glycero-3-phosphoethanolamine + H+ + octadecanoate (n-C18:0) in the cytosol. Lysophospholipase L2 (2-acylglycerophosphoethanolamine, n-C18:0) (EC 3.1.1.5), encoded by ECC34666_RS03175 or WP_000487654.1. MetaNetX MNXR69371.
- 2-Acyl-sn-glycero-3-phosphoethanolamine (n-C18:1) + H2O -> sn-Glycero-3-phosphoethanolamine + H+ + octadecenoate (n-C18:1) in the cytosol. Lysophospholipase L2 (2-acylglycerophosphoethanolamine, n-C18:1) (EC 3.1.1.5), encoded by ECC34666_RS03175 or WP_000487654.1. MetaNetX MNXR94220.
- 2-Acyl-sn-glycero-3-phosphoglycerol (n-C12:0) + H2O -> laurate + Glycerophosphoglycerol + H+ in the cytosol. Lysophospholipase L2 (2-acylglycerophosphoglycerol, n-C12:0) (EC 3.1.1.5), encoded by WP_000487654.1 or ECC34666_RS03175. MetaNetX MNXR94221.
- 2-Acyl-sn-glycero-3-phosphoglycerol (n-C14:0) + H2O -> Glycerophosphoglycerol + H+ + tetradecanoate (n-C14:0) in the cytosol. Lysophospholipase L2 (2-acylglycerophosphoglycerol, n-C14:0) (EC 3.1.1.5), encoded by ECC34666_RS03175 or WP_000487654.1. MetaNetX MNXR94222.
- 2-Acyl-sn-glycero-3-phosphoglycerol (n-C14:1) + H2O -> Glycerophosphoglycerol + H+ + tetradecenoate (n-C14:1) in the cytosol. Lysophospholipase L2 (2-acylglycerophosphoglycerol, n-C14:1) (EC 3.1.1.5), encoded by ECC34666_RS03175 or WP_000487654.1. MetaNetX MNXR94223.
- 2-Acyl-sn-glycero-3-phosphoglycerol (n-C16:0) + H2O -> Glycerophosphoglycerol + H+ + Hexadecanoate (n-C16:0) in the cytosol. Lysophospholipase L2 (2-acylglycerophosphoglycerol, n-C16:0) (EC 3.1.1.5), encoded by ECC34666_RS03175 or WP_000487654.1. MetaNetX MNXR94224.
- 2-Acyl-sn-glycero-3-phosphoglycerol (n-C16:1) + H2O -> Glycerophosphoglycerol + H+ + Hexadecenoate (n-C16:1) in the cytosol. Lysophospholipase L2 (2-acylglycerophosphoglycerol, n-C16:1) (EC 3.1.1.5), encoded by ECC34666_RS03175 or WP_000487654.1. MetaNetX MNXR94225.
- 2-Acyl-sn-glycero-3-phosphoglycerol (n-C18:0) + H2O -> Glycerophosphoglycerol + H+ + octadecanoate (n-C18:0) in the cytosol. Lysophospholipase L2 (2-acylglycerophosphoglycerol, n-C18:0) (EC 3.1.1.5), encoded by WP_000487654.1 or ECC34666_RS03175. MetaNetX MNXR94226.
- 2-Acyl-sn-glycero-3-phosphoglycerol (n-C18:1) + H2O -> Glycerophosphoglycerol + H+ + octadecenoate (n-C18:1) in the cytosol. Lysophospholipase L2 (2-acylglycerophosphoglycerol, n-C18:1) (EC 3.1.1.5), encoded by ECC34666_RS03175 or WP_000487654.1. MetaNetX MNXR94227.
- H2O + Serine phosphoethanolamine <-> O-phosphonatoethanaminium(1-) + H+ + L-serine in the cytosol. Serine-phosphoethanolamine ethanolaminephosphohydrolase, encoded by ECC34666_RS07240 or ECC34666_RS06650.
- CTP + O-phosphonatoethanaminium(1-) + H+ -> CDP-ethanolamine(1-) + Diphosphate in the cytosol. Phosphoethanolamine Cytidyltransferase (EC 2.7.7.14), encoded by ECC34666_RS19990. Rhea 24595; KEGG R02038; MetaNetX MNXR102498.
- 1-alkyl 2-acylglycerol + CDP-ethanolamine(1-) + H+ -> 1-alkyl 2-acylglycerol 3-phosphoethanolamine + CMP + H2O in the cytosol. Alkyl Acylglycerol Phosphoethanolamine Transferase, encoded by WP_000964131.1 or ECC34666_RS22410.
- S-Adenosyl-L-methionine + O-phosphonatoethanaminium(1-) <-> N-methylethanolaminium phosphate(1-) + S-Adenosyl-L-homocysteine + H+ in the cytosol. S-Adenosyl-L-Methionine:Ethanolamine-Phosphate N-Methyltransferase (EC 2.1.1.103), encoded by WP_000139062.1. KEGG R02037; MetaNetX MNXR105345.
- N-methylethanolaminium phosphate(1-) + CTP + H+ <-> CDP-N-methylethanolamine + Diphosphate in the cytosol. CTP:N-methylethanolamine-phosphate cytidylyltransferase, encoded by ECC34666_RS08740 or WP_000246138.1.